Pathway: Folate biosynthesis - Glaesserella parasuis KL0318
KEGG pathway hpak00790
Organism: Glaesserella parasuis KL0318 (Prokaryotes > Bacteria > other Gammaproteobacteria > Glaesserella)
Derived from the reference map by orthology, which does not show that the pathway is active here.
Class: Metabolism > Metabolism of cofactors and vitamins

[Tetrahydrofolate biosynthesis, GTP => THF (module M00126, complete in this genome)]
1) GTP => Formamidopyrimidine nucleoside triphosphate. GTP + H2O <=> Formamidopyrimidine nucleoside triphosphate (R00428, EC 3.5.4.16). Catalysed by GTP cyclohydrolase IA: folE (JT17_02520).
2) Formamidopyrimidine nucleoside triphosphate => 2,5-Diaminopyrimidine nucleoside triphosphate. Formamidopyrimidine nucleoside triphosphate + H2O <=> 2,5-Diaminopyrimidine nucleoside triphosphate + Formate (R05046, EC 3.5.4.16). Catalysed by GTP cyclohydrolase IA: folE.
3) 2,5-Diaminopyrimidine nucleoside triphosphate <=> 2,5-Diamino-6-(5'-triphosphoryl-3',4'-trihydroxy-2'-oxopentyl)-amino-4-oxopyrimidine (R05048, EC 3.5.4.16). Catalysed by GTP cyclohydrolase IA: folE.
4) 2,5-Diamino-6-(5'-triphosphoryl-3',4'-trihydroxy-2'-oxopentyl)-amino-4-oxopyrimidine => 7,8-Dihydroneopterin 3'-triphosphate. 7,8-Dihydroneopterin 3'-triphosphate + H2O <=> 2,5-Diamino-6-(5'-triphosphoryl-3',4'-trihydroxy-2'-oxopentyl)-amino-4-oxopyrimidine (R04639, EC 3.5.4.16). Catalysed by GTP cyclohydrolase IA: folE.
5) 7,8-Dihydroneopterin 3'-triphosphate => Dihydroneopterin phosphate. 7,8-Dihydroneopterin 3'-triphosphate + H2O <=> Dihydroneopterin phosphate + Diphosphate (R04638, EC 3.6.1.67). Catalysed by dihydroneopterin triphosphate diphosphatase: JT17_10455.
6) Dihydroneopterin phosphate => 7,8-Dihydroneopterin. Reaction R04621. No gene is listed for this step.
7) 7,8-Dihydroneopterin => 6-(Hydroxymethyl)-7,8-dihydropterin. 7,8-Dihydroneopterin <=> Glycolaldehyde + 6-(Hydroxymethyl)-7,8-dihydropterin (R03504, EC 4.1.2.25). Catalysed by 7,8-dihydroneopterin aldolase/epimerase/oxygenase: JT17_07125.
8) 6-(Hydroxymethyl)-7,8-dihydropterin => 6-Hydroxymethyl-7,8-dihydropterin diphosphate. ATP + 6-(Hydroxymethyl)-7,8-dihydropterin <=> AMP + 6-Hydroxymethyl-7,8-dihydropterin diphosphate (R03503, EC 2.7.6.3). Catalysed by 2-amino-4-hydroxy-6-hydroxymethyldihydropteridine diphosphokinase: JT17_02430.
9) From the product of step 7: 6-(Hydroxymethyl)-7,8-dihydropterin => Dihydropteroate. 6-(Hydroxymethyl)-7,8-dihydropterin + 4-Aminobenzoate <=> Dihydropteroate + H2O (R03066, EC 2.5.1.15). Catalysed by dihydropteroate synthase: folP (JT17_10465).
10) From the product of step 8: 6-Hydroxymethyl-7,8-dihydropterin diphosphate => Dihydropteroate. 6-Hydroxymethyl-7,8-dihydropterin diphosphate + 4-Aminobenzoate <=> Diphosphate + Dihydropteroate (R03067, EC 2.5.1.15). Catalysed by dihydropteroate synthase: folP.
11) Dihydropteroate => Dihydrofolate. ATP + Dihydropteroate + L-Glutamate <=> ADP + Orthophosphate + Dihydrofolate (R02237, EC 6.3.2.12, 6.3.2.17). Catalysed by dihydrofolate synthase / folylpolyglutamate synthase: JT17_01595.
12) Dihydrofolate <=> Tetrahydrofolate. Tetrahydrofolate + NAD+ <=> Dihydrofolate + NADH + H+ (R00936, EC 1.5.1.3). Catalysed by dihydrofolate reductase: JT17_00030. Alternatively: Tetrahydrofolate + NADP+ <=> Dihydrofolate + NADPH + H+ (R00939, EC 1.5.1.3). Catalysed by dihydrofolate reductase: JT17_00030.

[Molybdenum cofactor biosynthesis, GTP => molybdenum cofactor (module M00880, complete in this genome)]
1) GTP => (8S)-3',8-Cyclo-7,8-dihydroguanosine 5'-triphosphate. GTP + S-Adenosyl-L-methionine + Reduced acceptor <=> (8S)-3',8-Cyclo-7,8-dihydroguanosine 5'-triphosphate + 5'-Deoxyadenosine + L-Methionine + Acceptor (R09394, EC 4.1.99.22). Catalysed by GTP 3',8-cyclase: moaA (JT17_01450).
2) (8S)-3',8-Cyclo-7,8-dihydroguanosine 5'-triphosphate => Precursor Z. (8S)-3',8-Cyclo-7,8-dihydroguanosine 5'-triphosphate + H2O <=> Precursor Z + Diphosphate (R11372, EC 4.6.1.17). Catalysed by cyclic pyranopterin monophosphate synthase: moaC (JT17_01445).
3) Precursor Z => Molybdopterin. Precursor Z + 2 Thiocarboxy-[sulfur-carrier protein] <=> Molybdopterin + 2 Sulfur-carrier protein (R09395, EC 2.8.1.12). Catalysed by molybdopterin synthase catalytic subunit: moaE (JT17_01435).
4) Molybdopterin => Adenylated molybdopterin. ATP + Molybdopterin <=> Diphosphate + Adenylated molybdopterin (R09726, EC 2.7.7.75). Catalysed by molybdopterin adenylyltransferase: mogA (JT17_08655).
5) Adenylated molybdopterin => Molybdoenzyme molybdenum cofactor. Adenylated molybdopterin + Molybdate <=> Molybdoenzyme molybdenum cofactor + AMP + H2O (R09735, EC 2.10.1.1). Catalysed by molybdopterin molybdotransferase: JT17_01080.

[PreQ1 biosynthesis, GTP => 7-Aminomethyl-7-deazaguanine (module M00988, partly present)]
1) GTP => Formamidopyrimidine nucleoside triphosphate. Reaction R00428 (folE), as in step 1 of module M00126.
2) Formamidopyrimidine nucleoside triphosphate => 2,5-Diaminopyrimidine nucleoside triphosphate. Reaction R05046 (folE), as in step 2 of module M00126.
3) 2,5-Diaminopyrimidine nucleoside triphosphate => 2,5-Diamino-6-(5'-triphosphoryl-3',4'-trihydroxy-2'-oxopentyl)-amino-4-oxopyrimidine. Reaction R05048 (folE), as in step 3 of module M00126.
4) 2,5-Diamino-6-(5'-triphosphoryl-3',4'-trihydroxy-2'-oxopentyl)-amino-4-oxopyrimidine => 7,8-Dihydroneopterin 3'-triphosphate. Reaction R04639 (folE), as in step 4 of module M00126.
5) 7,8-Dihydroneopterin 3'-triphosphate => 6-Carboxy-5,6,7,8-tetrahydropterin. 7,8-Dihydroneopterin 3'-triphosphate + H2O <=> 6-Carboxy-5,6,7,8-tetrahydropterin + Acetaldehyde + Triphosphate (R09959, EC 4.1.2.50). Catalysed by 6-pyruvoyltetrahydropterin/6-carboxytetrahydropterin synthase: JT17_05120.
6) 6-Carboxy-5,6,7,8-tetrahydropterin => 7-Carboxy-7-carbaguanine. 6-Carboxy-5,6,7,8-tetrahydropterin <=> 7-Carboxy-7-carbaguanine + Ammonia (R10002, EC 4.3.99.3). Catalysed by 7-carboxy-7-deazaguanine synthase: JT17_05125.
7) 7-Carboxy-7-carbaguanine => 7-Cyano-7-carbaguanine. 2 ATP + Ammonia + 7-Carboxy-7-carbaguanine <=> 2 AMP + 2 Diphosphate + 7-Cyano-7-carbaguanine (R09978, EC 6.3.4.20). Catalysed by 7-cyano-7-deazaguanine synthase: JT17_05115.
8) 7-Cyano-7-carbaguanine => 7-Aminomethyl-7-carbaguanine. Reaction R07605. No gene is listed for this step.

[Further reactions]
* GTP => 2,5-Diamino-6-(5-phospho-D-ribosylamino)pyrimidin-4(3H)-one. GTP + 4 H2O <=> Formate + 2,5-Diamino-6-(5-phospho-D-ribosylamino)pyrimidin-4(3H)-one + 2 Orthophosphate (R00425, EC 3.5.4.25). Catalysed by 3,4-dihydroxy 2-butanone 4-phosphate synthase / GTP cyclohydrolase II: JT17_10020.
* 7,8-Dihydroneopterin 3'-triphosphate => 6-Pyruvoyltetrahydropterin. 7,8-Dihydroneopterin 3'-triphosphate <=> 6-Pyruvoyltetrahydropterin + Triphosphate (R04286, EC 4.2.3.12). Catalysed by 6-pyruvoyltetrahydropterin/6-carboxytetrahydropterin synthase: JT17_05120.
* 7,8-Dihydroneopterin => 7,8-Dihydroxanthopterin. 7,8-Dihydroneopterin + Oxygen <=> 7,8-Dihydroxanthopterin + Formate + Glycolaldehyde (R11037, EC 1.13.11.81). Catalysed by 7,8-dihydroneopterin aldolase/epimerase/oxygenase: JT17_07125.
* 7,8-Dihydroneopterin <=> 7,8-Dihydromonapterin (R11073, EC 5.1.99.8). Catalysed by 7,8-dihydroneopterin aldolase/epimerase/oxygenase: JT17_07125.
* Dihydrofolate <=> Folate. Dihydrofolate + NAD+ <=> Folate + NADH + H+ (R02235, EC 1.5.1.3). Catalysed by dihydrofolate reductase: JT17_00030.
* Folate => Tetrahydrofolate. Tetrahydrofolate + 2 NAD+ <=> Folate + 2 NADH + 2 H+ (R00937, EC 1.5.1.3). Catalysed by dihydrofolate reductase: JT17_00030.
* Tetrahydrofolate <=> THF-L-glutamate. ATP + Tetrahydrofolate + L-Glutamate <=> ADP + Orthophosphate + THF-L-glutamate (R00942, EC 6.3.2.17). Catalysed by dihydrofolate synthase / folylpolyglutamate synthase: JT17_01595.
* Folate => Tetrahydrofolate. Tetrahydrofolate + 2 NADP+ <=> Folate + 2 NADPH + 2 H+ (R00940, EC 1.5.1.3). Catalysed by dihydrofolate reductase: JT17_00030.
* Dihydrofolate <=> Folate. Dihydrofolate + NADP+ <=> Folate + NADPH + H+ (R02236, EC 1.5.1.3). Catalysed by dihydrofolate reductase: JT17_00030.
* 7,8-Dihydrobiopterin => Tetrahydrobiopterin. Tetrahydrobiopterin + NADP+ <=> 7,8-Dihydrobiopterin + NADPH + H+ (R11765, EC 1.5.1.3). Catalysed by dihydrofolate reductase: JT17_00030.
* Molybdoenzyme molybdenum cofactor => Guanylyl molybdenum cofactor. Molybdoenzyme molybdenum cofactor + GTP <=> Guanylyl molybdenum cofactor + Diphosphate (R11581, EC 2.7.7.77). Catalysed by molybdopterin-guanine dinucleotide biosynthesis protein: JT17_07800.
* Chorismate => 4-Amino-4-deoxychorismate. Chorismate + L-Glutamine <=> 4-Amino-4-deoxychorismate + L-Glutamate (R01716, EC 2.6.1.85). Catalysed by para-aminobenzoate synthetase component II: JT17_08945; para-aminobenzoate synthetase component I: JT17_09040.
* 4-Amino-4-deoxychorismate => 4-Aminobenzoate. 4-Amino-4-deoxychorismate <=> 4-Aminobenzoate + Pyruvate (R05553, EC 4.1.3.38). Catalysed by 4-amino-4-deoxychorismate lyase: JT17_09035.
* THF-polyglutamate <=> THF-polyglutamate. ATP + THF-polyglutamate(n) + L-Glutamate <=> ADP + Orthophosphate + THF-polyglutamate(n+1) (R04241, EC 6.3.2.17). Catalysed by dihydrofolate synthase / folylpolyglutamate synthase: JT17_01595.

[Modules complete in this genome]
* Tetrahydrofolate biosynthesis, GTP => THF (M00126)
* Molybdenum cofactor biosynthesis, GTP => molybdenum cofactor (M00880)
